A KEGG organism pathway
Organism: Sporosarcina sp. Te-1 (Prokaryotes > Bacteria > Bacilli > Sporosarcina)
Derived from the reference map by orthology, which does not show that the pathway is active here.

Reaction sequence 1:
Step 1: D-Glyceraldehyde 3-phosphate + Pyruvate <=> 1-Deoxy-D-xylulose 5-phosphate. Pyruvate + D-Glyceraldehyde 3-phosphate <=> 1-Deoxy-D-xylulose 5-phosphate + CO2 (R05636, EC 2.2.1.7). Catalysed by 1-deoxy-D-xylulose-5-phosphate synthase: J3U78_02420.
Step 2: 1-Deoxy-D-xylulose 5-phosphate => 2-C-Methyl-D-erythritol 4-phosphate. 2-C-Methyl-D-erythritol 4-phosphate + NADP+ <=> 1-Deoxy-D-xylulose 5-phosphate + NADPH + H+ (R05688, EC 1.1.1.267). Catalysed by 1-deoxy-D-xylulose-5-phosphate reductoisomerase: J3U78_05605.
Step 3: 2-C-Methyl-D-erythritol 4-phosphate => 4-(Cytidine 5'-diphospho)-2-C-methyl-D-erythritol. 2-C-Methyl-D-erythritol 4-phosphate + CTP <=> 4-(Cytidine 5'-diphospho)-2-C-methyl-D-erythritol + Diphosphate (R05633, EC 2.7.7.60). Catalysed by 2-C-methyl-D-erythritol 4-phosphate cytidylyltransferase: ispD (J3U78_13630).
Step 4: 4-(Cytidine 5'-diphospho)-2-C-methyl-D-erythritol => 2-Phospho-4-(cytidine 5'-diphospho)-2-C-methyl-D-erythritol. 4-(Cytidine 5'-diphospho)-2-C-methyl-D-erythritol + ATP <=> 2-Phospho-4-(cytidine 5'-diphospho)-2-C-methyl-D-erythritol + ADP (R05634, EC 2.7.1.148). Catalysed by 4-diphosphocytidyl-2-C-methyl-D-erythritol kinase: J3U78_15640.
Step 5: 2-Phospho-4-(cytidine 5'-diphospho)-2-C-methyl-D-erythritol => 2-C-Methyl-D-erythritol 2,4-cyclodiphosphate. 2-Phospho-4-(cytidine 5'-diphospho)-2-C-methyl-D-erythritol <=> 2-C-Methyl-D-erythritol 2,4-cyclodiphosphate + CMP (R05637, EC 4.6.1.12). Catalysed by 2-C-methyl-D-erythritol 2,4-cyclodiphosphate synthase: J3U78_13625.
Step 6: 2-C-Methyl-D-erythritol 2,4-cyclodiphosphate => 1-Hydroxy-2-methyl-2-butenyl 4-diphosphate. 2-C-Methyl-D-erythritol 2,4-cyclodiphosphate + 2 Reduced ferredoxin <=> 1-Hydroxy-2-methyl-2-butenyl 4-diphosphate + H2O + 2 Oxidized ferredoxin (R08689, EC 1.17.7.1). Catalysed by (E)-4-hydroxy-3-methylbut-2-enyl-diphosphate synthase: ispG (J3U78_02170). Alternatively: 1-Hydroxy-2-methyl-2-butenyl 4-diphosphate + H2O + Oxidized flavodoxin <=> 2-C-Methyl-D-erythritol 2,4-cyclodiphosphate + Reduced flavodoxin (R10859, EC 1.17.7.3). Catalysed by (E)-4-hydroxy-3-methylbut-2-enyl-diphosphate synthase: ispG.
Step 7: 1-Hydroxy-2-methyl-2-butenyl 4-diphosphate => Isopentenyl diphosphate. 1-Hydroxy-2-methyl-2-butenyl 4-diphosphate + 2 Reduced ferredoxin + 2 H+ <=> Isopentenyl diphosphate + 2 Oxidized ferredoxin + H2O (R05884, EC 1.17.7.4). Catalysed by 4-hydroxy-3-methylbut-2-en-1-yl diphosphate reductase: J3U78_02125.
Step 8: Isopentenyl diphosphate <=> Dimethylallyl diphosphate (R01123, EC 5.3.3.2). Catalysed by isopentenyl-diphosphate Delta-isomerase: fni (J3U78_04170).

Reaction sequence 2:
Step 1: Dimethylallyl diphosphate + Isopentenyl diphosphate => Geranyl diphosphate. Dimethylallyl diphosphate + Isopentenyl diphosphate <=> Diphosphate + Geranyl diphosphate (R01658, EC 2.5.1.1). Catalysed by geranylgeranyl diphosphate synthase, type II: J3U78_02415.
Step 2: Geranyl diphosphate + Isopentenyl diphosphate => trans,trans-Farnesyl diphosphate. Geranyl diphosphate + Isopentenyl diphosphate <=> Diphosphate + trans,trans-Farnesyl diphosphate (R02003, EC 2.5.1.10). Catalysed by geranylgeranyl diphosphate synthase, type II: J3U78_02415.
Step 3: trans,trans-Farnesyl diphosphate + Isopentenyl diphosphate => Geranylgeranyl diphosphate. trans,trans-Farnesyl diphosphate + Isopentenyl diphosphate <=> Diphosphate + Geranylgeranyl diphosphate (R02061, EC 2.5.1.29). Catalysed by geranylgeranyl diphosphate synthase, type II: J3U78_02415.

Further reactions:
Acetyl-CoA <=> Acetoacetyl-CoA. 2 Acetyl-CoA <=> CoA + Acetoacetyl-CoA (R00238, EC 2.3.1.9). Catalysed by acetyl-CoA C-acetyltransferase: J3U78_05290, J3U78_18555, J3U78_20535.
(S)-3-Hydroxy-3-methylglutaryl-CoA <=> (R)-Mevalonate. (R)-Mevalonate + CoA + 2 NAD+ <=> (S)-3-Hydroxy-3-methylglutaryl-CoA + 2 NADH + 2 H+ (R02081, EC 1.1.1.88). Catalysed by hydroxymethylglutaryl-CoA reductase: J3U78_10675.
1-Hydroxy-2-methyl-2-butenyl 4-diphosphate => Dimethylallyl diphosphate. Dimethylallyl diphosphate + 2 Oxidized ferredoxin + H2O <=> 1-Hydroxy-2-methyl-2-butenyl 4-diphosphate + 2 Reduced ferredoxin + 2 H+ (R08210, EC 1.17.7.4). Catalysed by 4-hydroxy-3-methylbut-2-en-1-yl diphosphate reductase: J3U78_02125.
trans,trans-Farnesyl diphosphate => di-trans,poly-cis-Undecaprenyl diphosphate. trans,trans-Farnesyl diphosphate + 8 Isopentenyl diphosphate <=> di-trans,poly-cis-Undecaprenyl diphosphate + 8 Diphosphate (R06447, EC 2.5.1.31). Catalysed by undecaprenyl diphosphate synthase: J3U78_05615, uppS (J3U78_10505).
trans,trans-Farnesyl diphosphate => all-trans-Heptaprenyl diphosphate. trans,trans-Farnesyl diphosphate + 4 Isopentenyl diphosphate <=> all-trans-Heptaprenyl diphosphate + 4 Diphosphate (R09247, EC 2.5.1.30). Catalysed by heptaprenyl diphosphate synthase component 1: J3U78_04995; heptaprenyl diphosphate synthase component 2: J3U78_04985.

Name of this pathway: Terpenoid backbone biosynthesis - Sporosarcina sp. Te-1
KEGG pathway spoo00900
Class: Metabolism > Metabolism of terpenoids and polyketides

Terpenoids, also known as isoprenoids, are a large class of natural products consisting of isoprene (C5) units. There are two biosynthetic pathways, the mevalonate pathway and the non-mevalonate pathway or the MEP/DOXP pathway, for the terpenoid building blocks: isopentenyl diphosphate (IPP) and dimethylallyl diphosphate (DMAPP). The action of prenyltransferases then generates higher-order building blocks: geranyl diphosphate (GPP), farsenyl diphosphate (FPP), and geranylgeranyl diphosphate (GGPP), which are the precursors of monoterpenoids (C10), sesquiterpenoids (C15), and diterpenoids (C20), respectively. Condensation of these building blocks gives rise to the precursors of sterols (C30) and carotenoids (C40). The MEP/DOXP pathway is absent in higher animals and fungi, but in green plants the MEP/DOXP and mevalonate pathways co-exist in separate cellular compartments. The MEP/DOXP pathway, operating in the plastids, is responsible for the formation of essential oil monoterpenes and linalyl acetate, some sesquiterpenes, diterpenes, and carotenoids and phytol. The mevalonate pathway, operating in the cytosol, gives rise to triterpenes, sterols, and most sesquiterpenes.

Modules complete in this genome:
C10-C20 isoprenoid biosynthesis, bacteria (M00364)
C5 isoprenoid biosynthesis, non-mevalonate pathway (M00096)
